Thiamine metabolism in Anaerotignum lactatifermentans (metagenomic species pangenome msp_0242)
Subsystem of Gut microbiome atlas model msp_0242, a genome-scale metabolic model of Anaerotignum lactatifermentans (metagenomic species pangenome msp_0242). It holds 11 reactions.
The model file names no subsystems; reactions are grouped by the subsystem or pathway that their identifiers have in BiGG, VMH, KEGG or MetaCyc, so a group may be only a fragment of its pathway.

1. 1-Deoxy-D-xylulose-5-phosphate pyruvate-lyase (carboxylating) (rxn03909), EC 2.2.1.7
   Pyruvate + H+ + Glyceraldehyde3-phosphate → CO2 + 1-deoxy-D-xylulose5-phosphate  (cytosol)

2. L-cysteine:[ThiI] sulfurtransferase (rxn07292), EC 2.8.1.7
   L-Cysteine + C15811 ⇌ L-Alanine + C15812  (cytosol)

3. Thiamin diphosphate phosphohydrolase (rxn00436), EC 3.6.1.15
   H2O + TPP → Phosphate + H+ + Thiamine phosphate  (cytosol)

4. thiamin phosphatase, extracellular (rxn01539), EC 3.1.3.-, 3.1.3.2
   H2O + Thiamine phosphate → Phosphate + H+ + Thiamin  (cytosol)

5. ATP:thiamin pyrophosphotransferase (rxn00440), EC 2.7.6.2
   ATP + Thiamin → AMP + TPP  (cytosol)

6. ATP:thiamin pyrophosphotransferase (rxn00437), EC 2.7.4.15, 2.7.6.2
   ATP + TPP ⇌ ADP + Thiamin triphosphate  (cytosol)

7. Thiamin hydrolase (rxn01537), EC 3.5.99.2
   H2O + Thiamin → H+ + Toxopyrimidine + 4-Methyl-5--2-hydroxyethyl-thiazole  (cytosol)

8. ATP:4-amino-5-hydroxymethyl-2-methylpyrimidine 5-phosphotransferase (rxn02484), EC 2.7.1.49
   ATP + Toxopyrimidine → ADP + 4-Amino-5-phosphomethyl-2-methylpyrimidine  (cytosol)

9. ATP:4-amino-2-methyl-5-phosphomethylpyrimidine phosphotransferase (rxn03108), EC 2.7.4.7
   ATP + 4-Amino-5-phosphomethyl-2-methylpyrimidine ⇌ ADP + 4-Amino-2-methyl-5-diphosphomethylpyrimidine  (cytosol)

10. 2-Methyl-4-amino-5-hydroxymethylpyrimidine-diphosphate:4-methyl-5- (rxn02305), EC 2.5.1.3
   H+ + 4-Methyl-5--2-phosphoethyl-thiazole + 4-Amino-2-methyl-5-diphosphomethylpyrimidine ⇌ PPi + Thiamine phosphate  (cytosol)

11. ATP:4-methyl-5-(2-hydroxyethyl)-thiazole 2-phosphotransferase (rxn03075), EC 2.7.1.50
   ATP + 4-Methyl-5--2-hydroxyethyl-thiazole → ADP + 4-Methyl-5--2-phosphoethyl-thiazole  (cytosol)